molybdenum cofactor biosynthesis in Klebsiella pneumoniae
Subsystem of 573.0 (lanl/friendlyNets), a genome-scale metabolic model of Klebsiella pneumoniae. It holds 7 reactions and 6 genes.
The model file names no subsystems; reactions are grouped by the subsystem or pathway that their identifiers have in BiGG, VMH, KEGG or MetaCyc, so a group may be only a fragment of its pathway.

reaction | equation | compartment | EC | gene rule | PMID
rxn21729_c0: adenylyltransferase and sulfurtransferase MOCS3 | Carboxyadenylated-MPT-synthases + PPi → MPT-Synthases + ATP | cytosol | 2.7.7.80 | WP_004151707.1 | -
rxn24830_c0: thiocarboxylated molybdopterin synthase:cyclic pyranopterin monophosphate sulfurtransferase | Molybdopterin + 2 MPT-Synthases → H2O + 8-amino-2,12,12-trihydroxy-4,4a,5a,6,9,10,11,11a,12,12a-decahydro-[1,3,2]dioxaphosphinino[4',5':5,6]pyrano[3,2-g]pteridine 2-oxide + 2 Thiocarboxylated-MPT-synthases | cytosol | 2.8.1.12 | WP_002895674.1 | -
rxn41896_c0 | 8-amino-2,12,12-trihydroxy-4,4a,5a,6,9,10,11,11a,12,12a-decahydro-[1,3,2]dioxaphosphinino[4',5':5,6]pyrano[3,2-g]pteridine 2-oxide + 2 Thiocarboxylated-MPT-synthases + H2O ⇌ Molybdopterin + 2 C-terminal Gly-Gly residue + 4 H+ | cytosol | 2.8.1.12 | WP_002895674.1 | -
rxn16574_c0: ATP:molybdopterin adenylyltransferase | ATP + Molybdopterin ⇌ PPi + 5'-O-{[({[(5aR,8R,9aR)-2-amino-4-oxo-6-sulfanyl-7-sulfido-3,5,5a,8,9a,10-hexahydro-4H-pyrano[3,2-g]pteridin-8-yl]methoxy}phosphinato)oxy]phosphinato}adenosine | cytosol | 2.7.7.75 | WP_002887898.1 | -
rxn16583_c0: adenylyl-molybdopterin:molybdate molybdate transferase (AMP-forming) | Molybdate + 5'-O-{[({[(5aR,8R,9aR)-2-amino-4-oxo-6-sulfanyl-7-sulfido-3,5,5a,8,9a,10-hexahydro-4H-pyrano[3,2-g]pteridin-8-yl]methoxy}phosphinato)oxy]phosphinato}adenosine + H+ → Mo-molybdopterin + H2O + AMP | cytosol | 2.10.1.1 | WP_004151708.1 | -
rxn45996_c0 | H2O + (8S)-3',8-cyclo-7,8-dihydroguanosine 5'-triphosphate ⇌ PPi + 8-amino-2,12,12-trihydroxy-4,4a,5a,6,9,10,11,11a,12,12a-decahydro-[1,3,2]dioxaphosphinino[4',5':5,6]pyrano[3,2-g]pteridine 2-oxide | cytosol | 4.6.1.17 | WP_002895670.1 | -
rxn45425_c0 | A(H2) + S-Adenosyl-L-methionine + GTP ⇌ an oxidized electron carrier + (8S)-3',8-cyclo-7,8-dihydroguanosine 5'-triphosphate + L-Methionine + H+ + 5'-Deoxyadenosine | cytosol | 4.1.99.22 | WP_002895665.1 | -